Vitamin B6 metabolism in Eubacterium rectale M104/1
Subsystem of AGORA 1.03 Eubacterium rectale M104/1, a genome-scale metabolic model of Eubacterium rectale M104/1. It holds 9 reactions and 7 genes.

reaction | equation | compartment | EC | gene rule | PMID
E4PD: Erythrose 4-phosphate dehydrogenase | D-Erythrose 4-phosphate + H2O + NAD+ <=> 4-Phospho-D-erythronate + 2 H+ + NADH | cytosol | 1.2.1.72 | 657317.3.peg.2234 | -
PLPS: Pyridoxine biosynthesis glutamine amidotransferase | Glyceraldehyde 3-phosphate + L-glutamine + D-ribulose 5-phosphate(2-) => L-glutamate(1-) + 3 H2O + H+ + phosphate + Pyridoxal 5-phosphate | cytosol | - | 657317.3.peg.1801 and 657317.3.peg.1802 | -
OHPBAT: O-Phospho-4-hydroxy-L-threonine:2-oxoglutarate aminotransferase | L-glutamate(1-) + 2-Oxo-3-hydroxy-4-phosphobutanoate <=> 2-Oxoglutarate + O-Phospho-4-hydroxy-L-threonine | cytosol | 2.6.1.52 | 657317.3.peg.171 | -
4HTHRS: 4-Hydroxy-L-threonine synthase | H2O + O-Phospho-4-hydroxy-L-threonine => 4-Hydroxy-L-threonine + phosphate | cytosol | 4.2.3, 4.2.3.1 | 657317.3.peg.485 | -
PHTHRDH: NAD-dependent threonine 4-phosphate dehydrogenase | NAD+ + O-Phospho-4-hydroxy-L-threonine <=> 2-Amino-3-oxo-4-phosphonooxybutyrate + H+ + NADH | cytosol | - | 657317.3.peg.2557 | -
AMOPBHL: 4-hydroxythreonine-4-phosphate dehydrogenase | 2-Amino-3-oxo-4-phosphonooxybutyrate + H+ => 3-Amino-2-oxopropyl phosphate + CO2 | cytosol | - | - | -
PYDAMK: Pyridoxamine Kinase | ATP + Pyridoxamine => ADP + H+ + Pyridoxamine 5-phosphate | cytosol | 2.7.1.35 | 657317.3.peg.1152 | -
PYDXK: Pyridoxal Kinase | ATP + Pyridoxal => ADP + H+ + Pyridoxal 5-phosphate | cytosol | 2.7.1.35 | 657317.3.peg.1152 | -
PYDXNK: Pyridoxine Kinase | ATP + Pyridoxine => ADP + H+ + Pyridoxine 5-phosphate | cytosol | 2.7.1.35 | 657317.3.peg.1152 | -

Genes: 657317.3.peg.485, 657317.3.peg.2234, 657317.3.peg.171, 657317.3.peg.2557, 657317.3.peg.1801, 657317.3.peg.1802, 657317.3.peg.1152